Pyridoxin (Vitamin B6) Biosynthesis in Pseudomonas putida KT2440
Subsystem of Pseudomonas_putida_KT2440_SEED_model (yw595/SEED), a genome-scale metabolic model of Pseudomonas putida KT2440. It holds 10 reactions and 7 genes.

1. ATP:pyridoxal 5'-phosphotransferase (rxn00124), EC 2.7.1.35
   ATP + Pyridoxal ⇌ ADP + Pyridoxal phosphate  (cytosol)
   Genes: peg.5288

2. D-erythrose 4-phosphate:NAD+ oxidoreductase (rxn01331), EC 1.2.1.72
   H2O + NAD + D-Erythrose4-phosphate ⇌ NADH + 2 H+ + 4-Phosphoerythronate  (cytosol)
   Genes: peg.1000

3. 4-phospho-D-erythronate:NAD+ 2-oxidoreductase (rxn02939), EC 1.1.1.290
   NAD + 4-Phosphoerythronate ⇌ NADH + H+ + 2-Oxo-3-hydroxy-4-phosphobutanoate  (cytosol)
   Genes: peg.2096

4. O-Phospho-4-hydroxy-L-threonine:2-oxoglutarate aminotransferase (rxn03445), EC 2.6.1.52
   2-Oxoglutarate + 4-(Phosphonooxy)-threonine ⇌ L-Glutamate + 2-Oxo-3-hydroxy-4-phosphobutanoate  (cytosol)
   Genes: peg.1754

5. ATP:pyridoxal 5'-phosphotransferase (rxn01807), EC 2.7.1.35
   ATP + PM ⇌ ADP + Pyridoxamine phosphate  (cytosol)
   Genes: peg.5288

6. Pyridoxamine-5'-phosphate:oxygen oxidoreductase (deaminating) (rxn00208), EC 1.4.3.5
   H2O + O2 + Pyridoxamine phosphate → NH3 + Pyridoxal phosphate + H2O2  (cytosol)
   Genes: peg.1120

7. ATP:pyridoxal 5'-phosphotransferase (rxn01396), EC 2.7.1.-, 2.7.1.35
   ATP + Pyridoxol ⇌ ADP + Pyridoxine phosphate  (cytosol)
   Genes: peg.5288

8. Pyridoxine 5-phosphate:oxygen oxidoreductase (deaminating) (rxn00209), EC 1.4.3.5
   O2 + Pyridoxine phosphate → Pyridoxal phosphate + H2O2  (cytosol)
   Genes: peg.1120

9. pyridoxine 5'-phosphate synthase (rxn04070), EC 2.6.99.2
   1-deoxy-D-xylulose5-phosphate + 3-Amino-2-oxopropyl phosphate → 2 H2O + Phosphate + 2 H+ + Pyridoxine phosphate  (cytosol)
   Genes: peg.1424

10. NAD-dependent threonine 4-phosphate dehydrogenase (rxn03951), EC 1.1.1.262
   NAD + 4-(Phosphonooxy)-threonine ⇌ NADH + H+ + 2-Amino-3-oxo-4-phosphonooxybutyrate  (cytosol)
   Genes: peg.399